One subsystem of Generated by homology with MetaCyc database (JunGeng/Microbiota-D3), a genome-scale metabolic model of Streptococcus sp. oral taxon 071 str. 73H25AP: 4 reactions and 4 genes.

1. mutarotase;galactose-1-epimerase;Aldose 1-epimerase;aldose-1-epimerase, EC 5.1.3.3
   beta-D-galactopyranose <-> alpha-D-galactopyranose  (system)
   Genes: WP_000649413.1

2. galactokinase, EC 2.7.1.6
   alpha-D-galactopyranose + ATP <-> ADP + alpha-D-galactose 1-phosphate + H+  (system)
   Genes: WP_000191953.1

3. UDP-glucose 4-epimerase;UDP-galactose 4-epimerase;UDP-D-glucose/UDP-D-galactose 4-epimerase;UDP-glucose-4-epimerase, EC 5.1.3.2
   UDP-alpha-D-glucose <-> UDP-alpha-D-galactose  (system)
   Genes: WP_001156516.1

4. phosphoglucomutase;alpha-phosphoglucomutase, EC 5.4.2.2
   alpha-D-glucopyranose 1-phosphate <-> D-glucose-6-phosphate  (system)
   Genes: WP_000222138.1

Genes: WP_000191953.1, WP_000649413.1, WP_001156516.1, WP_000222138.1

Subsystem: D-galactose degradation V (Leloir pathway)